universe_grampos (cdanielmachado/carveme): Aromatic Acid Breakdown
Organism: an organism or community that the file does not name
5 reactions.
The model file names no subsystems; reactions are grouped by the subsystem or pathway that their identifiers have in BiGG, VMH, KEGG or MetaCyc, so a group may be only a fragment of its pathway.

- 3 Hydroxyphenylacetic acid C8H8O3 [periplasm] + H+ [periplasm] => 3 Hydroxyphenylacetic acid C8H8O3 [cytosol] + H+ [cytosol]. HPA permease, no gene assigned. MetaNetX MNXR94898.
- 3 Hydroxyphenylacetic acid C8H8O3 + H+ + NADH + O2 => 3-4-Dihydroxyphenylacetate + H2O + NAD+ in the cytosol. HPA monooxygenase (EC 1.14.13.3, 1.14.14.9), no gene assigned. KEGG R03299; MetaNetX MNXR94899.
- 4-Hydroxyphenylacetaldehyde + H2O + NAD+ <=> 4-Hydroxyphenylacetate + 2 H+ + NADH in the cytosol. Aldehyde dehydrogenase  4 hydroxyphenylacetaldehyde  NAD (EC 1.2.1.53), no gene assigned. MetaNetX MNXR95004.
- 5-Carboxy-2-oxohept-3-enedioate + H+ => 2-Hydroxyhepta-2-4-dienedioate + CO2 in the cytosol. OPET decarboxylase, no gene assigned. MetaNetX MNXR142617.
- Phenylacetic acid [extracellular space] <=> Phenylacetic acid [periplasm]. Phenylacetic acid transport via outer membrane porin, no gene assigned. MetaNetX MNXR102320.